AGORA2 Streptococcus agalactiae LADL 90 503: Glutathione metabolism
Organism: Streptococcus agalactiae LADL 90 503
5 reactions and 7 genes.

1. Alanyl Aminopeptidase (Cys-Gly) (AMPTASECG), EC 3.4.11.1, 3.4.11.2, 3.4.11.23, 3.4.13.-, 3.4.13.18
   L-cysteinylglycine + Water -> L-cysteine + Glycine  (cytosol)
   Genes: (GBS90503_RS07655 or QOR44_RS04050) or GBS90503_RS08075 or GBS90503_RS06325

2. Gamma-Glutamylcysteine Synthetase (GLUCYS), EC 6.3.2.2
   ATP + L-cysteine + L-glutamate -> ADP + gamma-L-Glutamyl-L-cysteine + proton + hydrogenphosphate  (cytosol)
   Genes: GBS90503_RS03740

3. Glutathione Synthetase (GTHS), EC 6.3.2.3
   ATP + gamma-L-Glutamyl-L-cysteine + Glycine -> ADP + Reduced glutathione + proton + hydrogenphosphate  (cytosol)
   Genes: GBS90503_RS03740

4. glutathione disulfide reductase (GTHRD), EC 1.8.1.7
   2 Reduced glutathione + Nicotinamide adenine dinucleotide phosphate <-> Oxidized glutathione + proton + Nicotinamide adenine dinucleotide phosphate - reduced  (cytosol)
   Genes: GBS90503_RS07235

5. trypanothione:hydroperoxide oxidoreductase (TPTHOR)
   N1,N8-Bis(glutathionyl)spermidine + Hydroperoxide <-> Water + ROH + Trypanothione disulfide  (cytosol)
   Genes: ahpC